Terpenoid backbone biosynthesis - Bacillus sp. YP1
KEGG pathway bacy00900
Organism: Bacillus sp. YP1 (Prokaryotes > Bacteria > Bacilli > Bacillus)
The steps and any description are KEGG's general ones. This genome's genes are matched to them by orthology.
Class: Metabolism > Metabolism of terpenoids and polyketides

C5 isoprenoid biosynthesis, non-mevalonate pathway (module M00096, complete in this genome):
1) D-Glyceraldehyde 3-phosphate + Pyruvate <=> 1-Deoxy-D-xylulose 5-phosphate. Pyruvate + D-Glyceraldehyde 3-phosphate <=> 1-Deoxy-D-xylulose 5-phosphate + CO2 (R05636, EC 2.2.1.7). Catalysed by 1-deoxy-D-xylulose-5-phosphate synthase: QF06_10325.
2) 1-Deoxy-D-xylulose 5-phosphate => 2-C-Methyl-D-erythritol 4-phosphate. 2-C-Methyl-D-erythritol 4-phosphate + NADP+ <=> 1-Deoxy-D-xylulose 5-phosphate + NADPH + H+ (R05688, EC 1.1.1.267). Catalysed by 1-deoxy-D-xylulose-5-phosphate reductoisomerase: QF06_07305.
3) 2-C-Methyl-D-erythritol 4-phosphate => 4-(Cytidine 5'-diphospho)-2-C-methyl-D-erythritol. 2-C-Methyl-D-erythritol 4-phosphate + CTP <=> 4-(Cytidine 5'-diphospho)-2-C-methyl-D-erythritol + Diphosphate (R05633, EC 2.7.7.60). Catalysed by 2-C-methyl-D-erythritol 4-phosphate cytidylyltransferase: QF06_19525.
4) 4-(Cytidine 5'-diphospho)-2-C-methyl-D-erythritol => 2-Phospho-4-(cytidine 5'-diphospho)-2-C-methyl-D-erythritol. 4-(Cytidine 5'-diphospho)-2-C-methyl-D-erythritol + ATP <=> 2-Phospho-4-(cytidine 5'-diphospho)-2-C-methyl-D-erythritol + ADP (R05634, EC 2.7.1.148). Catalysed by 4-diphosphocytidyl-2-C-methyl-D-erythritol kinase: ipk (QF06_19235).
5) 2-Phospho-4-(cytidine 5'-diphospho)-2-C-methyl-D-erythritol => 2-C-Methyl-D-erythritol 2,4-cyclodiphosphate. 2-Phospho-4-(cytidine 5'-diphospho)-2-C-methyl-D-erythritol <=> 2-C-Methyl-D-erythritol 2,4-cyclodiphosphate + CMP (R05637, EC 4.6.1.12). Catalysed by 2-C-methyl-D-erythritol 2,4-cyclodiphosphate synthase: QF06_19530.
6) 2-C-Methyl-D-erythritol 2,4-cyclodiphosphate => 1-Hydroxy-2-methyl-2-butenyl 4-diphosphate. 2-C-Methyl-D-erythritol 2,4-cyclodiphosphate + 2 Reduced ferredoxin <=> 1-Hydroxy-2-methyl-2-butenyl 4-diphosphate + H2O + 2 Oxidized ferredoxin (R08689, EC 1.17.7.1). Catalysed by (E)-4-hydroxy-3-methylbut-2-enyl-diphosphate synthase: QF06_10720. Alternatively: 1-Hydroxy-2-methyl-2-butenyl 4-diphosphate + H2O + Oxidized flavodoxin <=> 2-C-Methyl-D-erythritol 2,4-cyclodiphosphate + Reduced flavodoxin (R10859, EC 1.17.7.3). Catalysed by (E)-4-hydroxy-3-methylbut-2-enyl-diphosphate synthase: QF06_10720.
7) 1-Hydroxy-2-methyl-2-butenyl 4-diphosphate => Isopentenyl diphosphate. 1-Hydroxy-2-methyl-2-butenyl 4-diphosphate + 2 Reduced ferredoxin + 2 H+ <=> Isopentenyl diphosphate + 2 Oxidized ferredoxin + H2O (R05884, EC 1.17.7.4). Catalysed by 4-hydroxy-3-methylbut-2-en-1-yl diphosphate reductase: QF06_10765.
8) Isopentenyl diphosphate <=> Dimethylallyl diphosphate (R01123, EC 5.3.3.2). Catalysed by isopentenyl-diphosphate Delta-isomerase: QF06_09635.

C10-C20 isoprenoid biosynthesis, bacteria (module M00364, complete in this genome):
1) Dimethylallyl diphosphate + Isopentenyl diphosphate => Geranyl diphosphate. Dimethylallyl diphosphate + Isopentenyl diphosphate <=> Diphosphate + Geranyl diphosphate (R01658, EC 2.5.1.1). Catalysed by geranylgeranyl diphosphate synthase, type II: QF06_10330.
2) Geranyl diphosphate + Isopentenyl diphosphate => trans,trans-Farnesyl diphosphate. Geranyl diphosphate + Isopentenyl diphosphate <=> Diphosphate + trans,trans-Farnesyl diphosphate (R02003, EC 2.5.1.10). Catalysed by geranylgeranyl diphosphate synthase, type II: QF06_10330.
3) trans,trans-Farnesyl diphosphate + Isopentenyl diphosphate => Geranylgeranyl diphosphate. trans,trans-Farnesyl diphosphate + Isopentenyl diphosphate <=> Diphosphate + Geranylgeranyl diphosphate (R02061, EC 2.5.1.29). Catalysed by geranylgeranyl diphosphate synthase, type II: QF06_10330.

Further reactions:
- Acetyl-CoA <=> Acetoacetyl-CoA. 2 Acetyl-CoA <=> CoA + Acetoacetyl-CoA (R00238, EC 2.3.1.9). Catalysed by acetyl-CoA C-acetyltransferase: QF06_04100, QF06_10275.
- trans-Anhydromevalonate 5-phosphate => Isopentenyl phosphate. trans-Anhydromevalonate 5-phosphate <=> Isopentenyl phosphate + CO2 (R12895, EC 4.1.1.126). Catalysed by flavin prenyltransferase: QF06_00770.
- 1-Hydroxy-2-methyl-2-butenyl 4-diphosphate => Dimethylallyl diphosphate. Dimethylallyl diphosphate + 2 Oxidized ferredoxin + H2O <=> 1-Hydroxy-2-methyl-2-butenyl 4-diphosphate + 2 Reduced ferredoxin + 2 H+ (R08210, EC 1.17.7.4). Catalysed by 4-hydroxy-3-methylbut-2-en-1-yl diphosphate reductase: QF06_10765.
- trans,trans-Farnesyl diphosphate => di-trans,poly-cis-Undecaprenyl diphosphate. trans,trans-Farnesyl diphosphate + 8 Isopentenyl diphosphate <=> di-trans,poly-cis-Undecaprenyl diphosphate + 8 Diphosphate (R06447, EC 2.5.1.31). Catalysed by undecaprenyl diphosphate synthase: QF06_07295.
- trans,trans-Farnesyl diphosphate => all-trans-Heptaprenyl diphosphate. trans,trans-Farnesyl diphosphate + 4 Isopentenyl diphosphate <=> all-trans-Heptaprenyl diphosphate + 4 Diphosphate (R09247, EC 2.5.1.30). Catalysed by heptaprenyl diphosphate synthase component 1: QF06_09575; heptaprenyl diphosphate synthase component 2: QF06_09565.

Modules complete in this genome:
- C10-C20 isoprenoid biosynthesis, bacteria (M00364)
- C5 isoprenoid biosynthesis, non-mevalonate pathway (M00096)
